Cardiolipin Biosynthesis CL(a-15:0/i-15:0/18:2(9Z,11Z)/21:0) (PW411387)

Organism: Homo sapiens
Category: Metabolic

Summary
Cardiolipin (CL) is an important component of the inner mitochondrial membrane where it constitutes about 20% of the total lipid composition. It is essential for the optimal function of numerous enzymes that are involved in mitochondrial energy metabolism (Wikipedia). Cardiolipin biosynthesis occurs mainly in the mitochondria, but there also exists an alternative synthesis route for CDP-diacylglycerol that takes place in the endoplasmic reticulum. This second route may supplement this pathway. All membrane-localized enzymes are coloured dark green in the image. First, dihydroxyacetone phosphate (or glycerone phosphate) from glycolysis is used by the cytosolic enzyme glycerol-3-phosphate dehydrogenase [NAD(+)] to synthesize sn-glycerol 3-phosphate. Second, the mitochondrial outer membrane enzyme glycerol-3-phosphate acyltransferase esterifies an acyl-group to the sn-1 position of sn-glycerol 3-phosphate to form 1-acyl-sn-glycerol 3-phosphate (lysophosphatidic acid or LPA). Third, the enzyme 1-acyl-sn-glycerol-3-phosphate acyltransferase converts LPA into phosphatidic acid (PA or 1,2-diacyl-sn-glycerol 3-phosphate) by esterifying an acyl-group to the sn-2 position of the glycerol backbone. PA is then transferred to the inner mitochondrial membrane to continue cardiolipin synthesis. Fourth, magnesium-dependent phosphatidate cytidylyltransferase catalyzes the conversion of PA into CDP-diacylglycerol. Fifth, CDP-diacylglycerol--glycerol-3-phosphate 3-phosphatidyltransferase synthesizes phosphatidylglycerophosphate (PGP). Sixth, phosphatidylglycerophosphatase and protein-tyrosine phosphatase dephosphorylates PGP to form phosphatidylglycerol (PG). Last, cardiolipin synthase catalyzes the synthesis of cardiolipin by transferring a phosphatidyl group from a second CDP-diacylglycerol to PG. It requires a divalent metal cation cofactor.

Proteins
Glycerol-3-phosphate dehydrogenase [NAD(+)], cytoplasmic (GPD1, P21695); 1-Acyl-sn-glycerol-3-phosphate acyltransferase epsilon (AGPAT5, Q9NUQ2); Phosphatidate cytidylyltransferase 2 (CDS2, O95674); CDP-diacylglycerol--glycerol-3-phosphate 3-phosphatidyltransferase, mitochondrial (PGS1, Q32NB8); Phosphatidylglycerophosphatase and protein-tyrosine phosphatase 1 (PTPMT1, Q8WUK0); Cardiolipin synthase (CRLS1, Q9UJA2); Glycerol-3-phosphate acyltransferase

Genes in the diagram
GPAM

Metabolites
Anteisopentadecanoyl-CoA; CDP-DG(a-15:0/i-15:0); Coenzyme A; Cytidine monophosphate; Cytidine triphosphate; Dihydroxyacetone phosphate; Glycerol 3-phosphate; Hydrogen Ion; Isopentadecanoyl-CoA; NAD; NADH; PG(16:0/16:0); Phosphate; Pyrophosphate; Water

Reactions among these elements
1. Dihydroxyacetone phosphate + NADH => Glycerol 3-phosphate + NAD; catalysed by Glycerol-3-phosphate dehydrogenase [NAD(+)], cytoplasmic (GPD1)

References
PMID 16678169, PMID 21173190, PMID 22409430, PMID 16460752